Glycine, serine and threonine metabolism - Xylella fastidiosa MUL0034
KEGG pathway xfl00260
Organism: Xylella fastidiosa MUL0034 (Prokaryotes > Bacteria > other Gammaproteobacteria > Xylella)
Genes are placed on KEGG's reference pathway by orthology. The organism may not use every step.
Only part of this genome's gene assignments is listed here.
Class: Metabolism > Amino acid metabolism

Threonine biosynthesis, aspartate => homoserine => threonine (module M00018, complete in this genome):
1. L-Aspartate => 4-Phospho-L-aspartate. ATP + L-Aspartate <=> ADP + 4-Phospho-L-aspartate (R00480, EC 2.7.2.4). Catalysed by bifunctional aspartokinase / homoserine dehydrogenase 1: P303_06040; bifunctional diaminopimelate decarboxylase / aspartate kinase: P303_01510.
2. 4-Phospho-L-aspartate => L-Aspartate 4-semialdehyde. L-Aspartate 4-semialdehyde + Orthophosphate + NADP+ <=> 4-Phospho-L-aspartate + NADPH + H+ (R02291, EC 1.2.1.11). Catalysed by aspartate-semialdehyde dehydrogenase: P303_02630.
3. L-Aspartate 4-semialdehyde <=> L-Homoserine. L-Homoserine + NAD+ <=> L-Aspartate 4-semialdehyde + NADH + H+ (R01773, EC 1.1.1.3). Catalysed by bifunctional aspartokinase / homoserine dehydrogenase 1: P303_06040. Alternatively: L-Homoserine + NADP+ <=> L-Aspartate 4-semialdehyde + NADPH + H+ (R01775, EC 1.1.1.3). Catalysed by bifunctional aspartokinase / homoserine dehydrogenase 1: P303_06040.
4. L-Homoserine => O-Phospho-L-homoserine. ATP + L-Homoserine <=> ADP + O-Phospho-L-homoserine (R01771, EC 2.7.1.39). Catalysed by homoserine kinase: P303_06035.
5. O-Phospho-L-homoserine => L-Threonine. O-Phospho-L-homoserine + H2O <=> L-Threonine + Orthophosphate (R01466, EC 4.2.3.1). Catalysed by threonine synthase: P303_06030.

Glycine cleavage system (module M00621, complete in this genome):
1. Glycine + Lipoylprotein <=> [Protein]-S8-aminomethyldihydrolipoyllysine + CO2 (R03425, EC 1.4.4.2). Catalysed by glycine cleavage system P protein (glycine dehydrogenase): P303_02700.
2. [Protein]-S8-aminomethyldihydrolipoyllysine + Tetrahydrofolate <=> Dihydrolipoylprotein + 5,10-Methylenetetrahydrofolate + Ammonia (R04125, EC 2.1.2.10). Catalysed by glycine cleavage system T protein (aminomethyltransferase): gcvT (P303_11150).
3. Dihydrolipoylprotein => Lipoylprotein. Dihydrolipoylprotein + NAD+ <=> Lipoylprotein + NADH + H+ (R03815, EC 1.8.1.4). Catalysed by dihydrolipoyl dehydrogenase: P303_00805, P303_03750.
4. From the substrate of step 2: Glycine + Tetrahydrofolate => Ammonia + 5,10-Methylenetetrahydrofolate. Glycine + Tetrahydrofolate + NAD+ <=> 5,10-Methylenetetrahydrofolate + Ammonia + CO2 + NADH + H+ (R01221, EC 1.4.1.27). Catalysed by glycine cleavage system P protein (glycine dehydrogenase): P303_02700; dihydrolipoyl dehydrogenase: P303_00805, P303_03750; glycine cleavage system T protein (aminomethyltransferase): gcvT; glycine cleavage system H protein: P303_11160.

Serine biosynthesis, glycerate-3P => serine (module M00020, partly present):
1. 3-Phospho-D-glycerate <=> 3-Phosphonooxypyruvate. 3-Phospho-D-glycerate + NAD+ <=> 3-Phosphonooxypyruvate + NADH + H+ (R01513, EC 1.1.1.95). Catalysed by D-3-phosphoglycerate dehydrogenase / 2-oxoglutarate reductase: P303_05950.
2. 3-Phosphonooxypyruvate <=> O-Phospho-L-serine. O-Phospho-L-serine + 2-Oxoglutarate <=> 3-Phosphonooxypyruvate + L-Glutamate (R04173, EC 2.6.1.52). Catalysed by phosphoserine aminotransferase: P303_06505.
3. O-Phospho-L-serine => L-Serine. Reaction R00582.

Further reactions:
- Glycine <=> L-Serine. 5,10-Methylenetetrahydrofolate + Glycine + H2O <=> Tetrahydrofolate + L-Serine (R00945, EC 2.1.2.1). Catalysed by glycine hydroxymethyltransferase: glyA (P303_10090).
- L-Serine => Pyruvate. L-Serine <=> Pyruvate + Ammonia (R00220, EC 4.3.1.19). Catalysed by threonine dehydratase: P303_09145.
- L-Serine + L-Homocysteine => L-Cystathionine. L-Serine + L-Homocysteine <=> L-Cystathionine + H2O (R01290, EC 4.2.1.22). Catalysed by cystathionine beta-synthase: P303_07495.
- L-Threonine => 2-Oxobutanoate. L-Threonine <=> 2-Oxobutanoate + Ammonia (R00996, EC 4.3.1.19). Catalysed by threonine dehydratase: P303_09145.
- L-Serine => L-Cysteine. L-Serine + Hydrogen sulfide <=> L-Cysteine + H2O (R00891, EC 4.2.1.22). Catalysed by cystathionine beta-synthase: P303_07495.
- L-Serine => Phosphatidylserine. CDP-diacylglycerol + L-Serine <=> CMP + Phosphatidylserine (R01800, EC 2.7.8.8). Catalysed by CDP-diacylglycerol---serine O-phosphatidyltransferase: P303_08265.
- L-Serine => L-Tryptophan. L-Serine + Indoleglycerol phosphate <=> L-Tryptophan + D-Glyceraldehyde 3-phosphate + H2O (R02722, EC 4.2.1.20). Catalysed by tryptophan synthase alpha chain: trpA (P303_02660); tryptophan synthase beta chain: P303_02655.
- 2-Phospho-D-glycerate <=> 3-Phospho-D-glycerate (R01518, EC 5.4.2.11). Catalysed by 2,3-bisphosphoglycerate-dependent phosphoglycerate mutase: gpmA (P303_04715).

Modules complete in this genome:
- Threonine biosynthesis, aspartate => homoserine => threonine (M00018)
- Glycine cleavage system (M00621)
